# Lipopolysaccharide biosynthesis - Rickettsia rickettsii Morgan
KEGG pathway rrm00540
Organism: Rickettsia rickettsii Morgan (Prokaryotes > Bacteria > Alphaproteobacteria > Rickettsia)
Derived from the reference map by orthology, which does not show that the pathway is active here.
Class: Metabolism > Glycan biosynthesis and metabolism

KDO2-lipid A biosynthesis, Raetz pathway, LpxL-LpxM type (module M00060, partly present):
Step 1: UDP-N-acetyl-alpha-D-glucosamine => UDP-3-O-(3-hydroxytetradecanoyl)-N-acetylglucosamine. (3R)-3-Hydroxytetradecanoyl-[acyl-carrier protein] + UDP-N-acetyl-alpha-D-glucosamine <=> Acyl-carrier protein + UDP-3-O-(3-hydroxytetradecanoyl)-N-acetylglucosamine (R04567, EC 2.3.1.129). Catalysed by UDP-N-acetylglucosamine acyltransferase: RRM_00035.
Step 2: UDP-3-O-(3-hydroxytetradecanoyl)-N-acetylglucosamine => UDP-3-O-(3-hydroxytetradecanoyl)-D-glucosamine. UDP-3-O-(3-hydroxytetradecanoyl)-N-acetylglucosamine + H2O <=> UDP-3-O-(3-hydroxytetradecanoyl)-D-glucosamine + Acetate (R04587, EC 3.5.1.108). Catalysed by UDP-3-O-[3-hydroxymyristoyl] N-acetylglucosamine deacetylase: RRM_01880.
Step 3: UDP-3-O-(3-hydroxytetradecanoyl)-D-glucosamine => UDP-2,3-bis(3-hydroxytetradecanoyl)glucosamine. UDP-3-O-(3-hydroxytetradecanoyl)-D-glucosamine + (3R)-3-Hydroxytetradecanoyl-[acyl-carrier protein] <=> UDP-2,3-bis(3-hydroxytetradecanoyl)glucosamine + Acyl-carrier protein (R04550, EC 2.3.1.191). Catalysed by UDP-3-O-[3-hydroxymyristoyl] glucosamine N-acyltransferase: RRM_00045.
Step 4: UDP-2,3-bis(3-hydroxytetradecanoyl)glucosamine => Lipid X. UDP-2,3-bis(3-hydroxytetradecanoyl)glucosamine + H2O <=> UMP + Lipid X (R04549, EC 3.6.1.54). Catalysed by UDP-2,3-diacylglucosamine hydrolase: RRM_05770.
Step 5: UDP-2,3-bis(3-hydroxytetradecanoyl)glucosamine + Lipid X => Lipid A disaccharide. UDP-2,3-bis(3-hydroxytetradecanoyl)glucosamine + Lipid X <=> UDP + Lipid A disaccharide (R04606, EC 2.4.1.182). Catalysed by lipid-A-disaccharide synthase: RRM_02395.
Step 6: Lipid A disaccharide => 2,3,2'3'-Tetrakis(3-hydroxytetradecanoyl)-D-glucosaminyl-1,6-beta-D-glucosamine 1,4'-bisphosphate. ATP + Lipid A disaccharide <=> ADP + 2,3,2'3'-Tetrakis(3-hydroxytetradecanoyl)-D-glucosaminyl-1,6-beta-D-glucosamine 1,4'-bisphosphate (R04657, EC 2.7.1.130). Catalysed by tetraacyldisaccharide 4'-kinase: RRM_05710.
Step 7: 2,3,2'3'-Tetrakis(3-hydroxytetradecanoyl)-D-glucosaminyl-1,6-beta-D-glucosamine 1,4'-bisphosphate => 3-Deoxy-D-manno-octulosonyl-lipid IV(A). 2,3,2'3'-Tetrakis(3-hydroxytetradecanoyl)-D-glucosaminyl-1,6-beta-D-glucosamine 1,4'-bisphosphate + CMP-3-deoxy-D-manno-octulosonate <=> 3-Deoxy-D-manno-octulosonyl-lipid IV(A) + CMP (R04658, EC 2.4.99.12). Catalysed by 3-deoxy-D-manno-octulosonic-acid transferase: RRM_00710.
Step 8: 3-Deoxy-D-manno-octulosonyl-lipid IV(A) => KDO2-lipid IVA. 3-Deoxy-D-manno-octulosonyl-lipid IV(A) + CMP-3-deoxy-D-manno-octulosonate <=> KDO2-lipid IVA + CMP (R05074, EC 2.4.99.13). Catalysed by 3-deoxy-D-manno-octulosonic-acid transferase: RRM_00710.
Step 9: KDO2-lipid IVA => Lauroyl-KDO2-lipid IV(A). Dodecanoyl-[acyl-carrier protein] + KDO2-lipid IVA <=> Lauroyl-KDO2-lipid IV(A) + Acyl-carrier protein (R05146, EC 2.3.1.241). Catalysed by Kdo2-lipid IVA lauroyltransferase/acyltransferase: RRM_05705.
Step 10: Lauroyl-KDO2-lipid IV(A) => KDO2-lipid A. Reaction R05075. No gene is listed for this step.

Further reactions:
  Octadecanoyl-[acyl-carrier protein] + H. pylori KDO2-lipid IVA <=> Stearoyl-KDO2-lipid IVA + Acyl-carrier protein (R12193, EC 2.3.1.-). Catalysed by Kdo2-lipid IVA lauroyltransferase/acyltransferase: RRM_05705.
  3-Deoxy-D-manno-octulosonyl-lipid IV(A) + CMP-3-deoxy-D-manno-octulosonate <=> Di[3-deoxy-D-manno-octulosonyl]-lipid IV(A) + CMP (R06285, EC 2.4.99.13). Catalysed by 3-deoxy-D-manno-octulosonic-acid transferase: RRM_00710.
